Metabolic pathways - Methanogenium organophilum (part 2 of 4)
KEGG pathway mou01100
Organism: Methanogenium organophilum (Prokaryotes > Archaea > Methanobacteriota > Methanogenium)
Genes are placed on KEGG's reference pathway by orthology. The organism may not use every step.

## Isoleucine biosynthesis, pyruvate => 2-oxobutanoate (module M00535, complete in this genome)
(1) Pyruvate <=> (R)-2-Methylmalate. Acetyl-CoA + Pyruvate + H2O <=> (R)-2-Methylmalate + CoA (R07399, EC 2.3.3.21). Catalysed by (R)-citramalate synthase: OU421_11215.
(2) (R)-2-Methylmalate <=> 2-Methylmaleate. (R)-2-Methylmalate <=> 2-Methylmaleate + H2O (R03896, EC 4.2.1.35). Catalysed by 3-isopropylmalate/(R)-2-methylmalate dehydratase large subunit: OU421_03795; 3-isopropylmalate/(R)-2-methylmalate dehydratase small subunit: OU421_03800.
(3) 2-Methylmaleate <=> D-erythro-3-Methylmalate. 2-Methylmaleate + H2O <=> D-erythro-3-Methylmalate (R03898, EC 4.2.1.35). Catalysed by 3-isopropylmalate/(R)-2-methylmalate dehydratase large subunit: OU421_03795; 3-isopropylmalate/(R)-2-methylmalate dehydratase small subunit: OU421_03800.
(4) D-erythro-3-Methylmalate <=> 2-Oxobutanoate. 2-Oxobutanoate + CO2 + NADH + H+ <=> D-erythro-3-Methylmalate + NAD+ (R00994, EC 1.1.1.85). Catalysed by 3-isopropylmalate dehydrogenase: OU421_03805.

## Leucine biosynthesis, 2-oxoisovalerate => 2-oxoisocaproate (module M00432, complete in this genome)
(1) 3-Methyl-2-oxobutanoic acid + Acetyl-CoA <=> alpha-Isopropylmalate. alpha-Isopropylmalate + CoA <=> Acetyl-CoA + 3-Methyl-2-oxobutanoic acid + H2O (R01213, EC 2.3.3.13). Catalysed by 2-isopropylmalate synthase: OU421_01800.
(2) alpha-Isopropylmalate => (2R,3S)-3-Isopropylmalate. alpha-Isopropylmalate <=> 2-Isopropylmaleate + H2O (R03968, EC 4.2.1.33). Catalysed by 3-isopropylmalate/(R)-2-methylmalate dehydratase large subunit: OU421_03795; 3-isopropylmalate/(R)-2-methylmalate dehydratase small subunit: OU421_03800. Then: (2R,3S)-3-Isopropylmalate <=> 2-Isopropylmaleate + H2O (R04001, EC 4.2.1.33). Catalysed by 3-isopropylmalate/(R)-2-methylmalate dehydratase large subunit: OU421_03795; 3-isopropylmalate/(R)-2-methylmalate dehydratase small subunit: OU421_03800.
(3) (2R,3S)-3-Isopropylmalate <=> 4-Methyl-2-oxopentanoate. (2R,3S)-3-Isopropylmalate + NAD+ <=> (2S)-2-Isopropyl-3-oxosuccinate + NADH + H+ (R04426, EC 1.1.1.85). Catalysed by 3-isopropylmalate dehydrogenase: OU421_03805. Then: 4-Methyl-2-oxopentanoate + CO2 <=> (2S)-2-Isopropyl-3-oxosuccinate (R01652). Non-enzymatic.

## dTDP-L-Rha biosynthesis, Glc-1P => dTDP-L-Rha (module M00793, complete in this genome)
(1) D-Glucose 1-phosphate <=> dTDP-glucose. dTTP + D-Glucose 1-phosphate <=> Diphosphate + dTDP-glucose (R02328, EC 2.7.7.24). Catalysed by glucose-1-phosphate thymidylyltransferase: OU421_07655, OU421_10495, OU421_12285; UDP-N-acetylglucosamine diphosphorylase / glucose-1-phosphate thymidylyltransferase / UDP-N-acetylgalactosamine diphosphorylase / glucosamine-1-phosphate N-acetyltransferase / galactosamine-1-phosphate N-acetyltransferase: OU421_07650.
(2) dTDP-glucose <=> dTDP-4-oxo-6-deoxy-D-glucose. dTDP-glucose <=> dTDP-4-oxo-6-deoxy-D-glucose + H2O (R06513, EC 4.2.1.46). Catalysed by dTDP-glucose 4,6-dehydratase: rfbB (OU421_10485), rfbB (OU421_12295).
(3) dTDP-4-oxo-6-deoxy-D-glucose <=> dTDP-4-dehydro-beta-L-rhamnose (R06514, EC 5.1.3.13). Catalysed by dTDP-4-dehydrorhamnose 3,5-epimerase: OU421_10480, OU421_12300.
(4) dTDP-4-dehydro-beta-L-rhamnose <=> dTDP-L-rhamnose. dTDP-L-rhamnose + NADP+ <=> dTDP-4-dehydro-beta-L-rhamnose + NADPH + H+ (R02777, EC 1.1.1.133). Catalysed by dTDP-4-dehydrorhamnose reductase: rfbD (OU421_10490), rfbD (OU421_12290).

## UDP-GlcNAc biosynthesis, prokaryotes, Fru-6P => UDP-GlcNAc (module M00909, complete in this genome)
(1) D-Fructose 6-phosphate <=> D-Glucosamine 6-phosphate. L-Glutamine + D-Fructose 6-phosphate <=> L-Glutamate + D-Glucosamine 6-phosphate (R00768, EC 2.6.1.16). Catalysed by glutamine---fructose-6-phosphate transaminase (isomerizing): glmS (OU421_07660).
(2) D-Glucosamine 6-phosphate <=> alpha-D-Glucosamine 1-phosphate. alpha-D-Glucosamine 1-phosphate <=> D-Glucosamine 6-phosphate (R02060, EC 5.4.2.10). Catalysed by phosphoglucosamine mutase: OU421_07645.
(3) alpha-D-Glucosamine 1-phosphate <=> N-Acetyl-alpha-D-glucosamine 1-phosphate. Acetyl-CoA + alpha-D-Glucosamine 1-phosphate <=> CoA + N-Acetyl-alpha-D-glucosamine 1-phosphate (R05332, EC 2.3.1.157). Catalysed by UDP-N-acetylglucosamine diphosphorylase / glucose-1-phosphate thymidylyltransferase / UDP-N-acetylgalactosamine diphosphorylase / glucosamine-1-phosphate N-acetyltransferase / galactosamine-1-phosphate N-acetyltransferase: OU421_07650.
(4) N-Acetyl-alpha-D-glucosamine 1-phosphate <=> UDP-N-acetyl-alpha-D-glucosamine. UTP + N-Acetyl-alpha-D-glucosamine 1-phosphate <=> Diphosphate + UDP-N-acetyl-alpha-D-glucosamine (R00416, EC 2.7.7.23). Catalysed by UDP-N-acetylglucosamine diphosphorylase / glucose-1-phosphate thymidylyltransferase / UDP-N-acetylgalactosamine diphosphorylase / glucosamine-1-phosphate N-acetyltransferase / galactosamine-1-phosphate N-acetyltransferase: OU421_07650.

## Thiamine salvage pathway, HMP/HET => TMP (module M00899, complete in this genome)
(1) 5-(2-Hydroxyethyl)-4-methylthiazole <=> 4-Methyl-5-(2-phosphooxyethyl)thiazole. ATP + 5-(2-Hydroxyethyl)-4-methylthiazole <=> ADP + 4-Methyl-5-(2-phosphooxyethyl)thiazole (R04448, EC 2.7.1.50). Catalysed by hydroxyethylthiazole kinase: thiM (OU421_06525).
(2) New starting compound: 4-Amino-5-hydroxymethyl-2-methylpyrimidine <=> 4-Amino-2-methyl-5-(phosphooxymethyl)pyrimidine. ATP + 4-Amino-5-hydroxymethyl-2-methylpyrimidine <=> ADP + 4-Amino-2-methyl-5-(phosphooxymethyl)pyrimidine (R03471, EC 2.7.1.49). Catalysed by hydroxymethylpyrimidine/phosphomethylpyrimidine kinase: thiD.
(3) 4-Amino-2-methyl-5-(phosphooxymethyl)pyrimidine <=> 4-Amino-5-hydroxymethyl-2-methylpyrimidine diphosphate. Reaction R04509 (thiD), as in step 4 of module M00896.
(4) 4-Amino-5-hydroxymethyl-2-methylpyrimidine diphosphate + 4-Methyl-5-(2-phosphooxyethyl)thiazole <=> Thiamin monophosphate. 4-Amino-5-hydroxymethyl-2-methylpyrimidine diphosphate + 4-Methyl-5-(2-phosphooxyethyl)thiazole <=> Diphosphate + Thiamin monophosphate (R03223, EC 2.5.1.3). Catalysed by thiamine-phosphate pyrophosphorylase: thiE.

## C10-C20 isoprenoid biosynthesis, bacteria (module M00364, complete in this genome)
(1) Dimethylallyl diphosphate + Isopentenyl diphosphate <=> Geranyl diphosphate. Dimethylallyl diphosphate + Isopentenyl diphosphate <=> Diphosphate + Geranyl diphosphate (R01658, EC 2.5.1.1). Catalysed by geranylgeranyl diphosphate synthase, type I: OU421_12765.
(2) Geranyl diphosphate + Isopentenyl diphosphate <=> trans,trans-Farnesyl diphosphate. Geranyl diphosphate + Isopentenyl diphosphate <=> Diphosphate + trans,trans-Farnesyl diphosphate (R02003, EC 2.5.1.10). Catalysed by geranylgeranyl diphosphate synthase, type I: OU421_12765.
(3) trans,trans-Farnesyl diphosphate + Isopentenyl diphosphate <=> Geranylgeranyl diphosphate. trans,trans-Farnesyl diphosphate + Isopentenyl diphosphate <=> Diphosphate + Geranylgeranyl diphosphate (R02061, EC 2.5.1.29). Catalysed by geranylgeranyl diphosphate synthase, type I: OU421_12765.

## Pentose phosphate pathway, archaea, fructose-6P => ribose-5P (module M00580, complete in this genome)
(1) D-Fructose 6-phosphate <=> D-arabino-Hex-3-ulose 6-phosphate. D-arabino-Hex-3-ulose 6-phosphate <=> D-Fructose 6-phosphate (R05339, EC 5.3.1.27). Catalysed by 6-phospho-3-hexuloisomerase: hxlB (OU421_07500), hxlB (OU421_10910); 3-hexulose-6-phosphate synthase / 6-phospho-3-hexuloisomerase: OU421_09050.
(2) D-arabino-Hex-3-ulose 6-phosphate <=> D-Ribulose 5-phosphate. D-Ribulose 5-phosphate + Formaldehyde <=> D-arabino-Hex-3-ulose 6-phosphate (R05338, EC 4.1.2.43). Catalysed by bifunctional enzyme Fae/Hps: OU421_12595; 3-hexulose-6-phosphate synthase / 6-phospho-3-hexuloisomerase: OU421_09050.
(3) D-Ribulose 5-phosphate <=> D-Ribose 5-phosphate. D-Ribose 5-phosphate <=> D-Ribulose 5-phosphate (R01056, EC 5.3.1.6). Catalysed by ribose 5-phosphate isomerase A: rpiA (OU421_12745).

## Arginine biosynthesis, ornithine => arginine (module M00844, complete in this genome)
(1) Carbamoyl phosphate + L-Ornithine <=> L-Citrulline. Carbamoyl phosphate + L-Ornithine <=> Orthophosphate + L-Citrulline (R01398, EC 2.1.3.3). Catalysed by ornithine carbamoyltransferase: argF (OU421_05640), argF (OU421_10845).
(2) L-Citrulline + L-Aspartate <=> N-(L-Arginino)succinate. ATP + L-Citrulline + L-Aspartate <=> AMP + Diphosphate + N-(L-Arginino)succinate (R01954, EC 6.3.4.5). Catalysed by argininosuccinate synthase: OU421_10865.
(3) N-(L-Arginino)succinate <=> L-Arginine + Fumarate. N-(L-Arginino)succinate <=> Fumarate + L-Arginine (R01086, EC 4.3.2.1). Catalysed by argininosuccinate lyase: argH (OU421_02905).

## GDP-Man biosynthesis, Fru-6P => GDP-Man (module M01000, complete in this genome)
(1) D-Fructose 6-phosphate <=> D-Mannose 6-phosphate. D-Mannose 6-phosphate <=> D-Fructose 6-phosphate (R00772, EC 5.3.1.8). Catalysed by mannose-1-phosphate guanylyltransferase / mannose-6-phosphate isomerase: OU421_10430.
(2) D-Mannose 6-phosphate <=> D-Mannose 1-phosphate (R01818, EC 5.4.2.8). Catalysed by phosphomannomutase / phosphoglucomutase: glmM (OU421_09645).
(3) D-Mannose 1-phosphate <=> GDP-mannose. GTP + D-Mannose 1-phosphate <=> Diphosphate + GDP-mannose (R00885, EC 2.7.7.13). Catalysed by mannose-1-phosphate guanylyltransferase: OU421_09905; mannose-1-phosphate guanylyltransferase / mannose-6-phosphate isomerase: OU421_10430.

## Proline degradation, proline => glutamate (module M00970, complete in this genome)
(1) L-Proline <=> (S)-1-Pyrroline-5-carboxylate. L-Proline + Quinone <=> (S)-1-Pyrroline-5-carboxylate + Hydroquinone (R01253, EC 1.5.5.2). Catalysed by proline dehydrogenase: OU421_05660.
(2) (S)-1-Pyrroline-5-carboxylate <=> L-Glutamate 5-semialdehyde. L-Glutamate 5-semialdehyde <=> (S)-1-Pyrroline-5-carboxylate + H2O (R03314). Non-enzymatic.
(3) L-Glutamate 5-semialdehyde <=> L-Glutamate. L-Glutamate 5-semialdehyde + NADP+ + H2O <=> L-Glutamate + NADPH + H+ (R13148, EC 1.2.1.88). Catalysed by 1-pyrroline-5-carboxylate dehydrogenase: OU421_05655.

## Reductive pentose phosphate cycle (Calvin cycle) (module M00165, partly present)
(1) CO2 + D-Ribulose 1,5-bisphosphate <=> 3-Phospho-D-glycerate. D-Ribulose 1,5-bisphosphate + CO2 + H2O <=> 2 3-Phospho-D-glycerate (R00024, EC 4.1.1.39). Catalysed by ribulose-bisphosphate carboxylase large chain: OU421_09530.
(2) 3-Phospho-D-glycerate <=> 3-Phospho-D-glyceroyl phosphate. ATP + 3-Phospho-D-glycerate <=> ADP + 3-Phospho-D-glyceroyl phosphate (R01512, EC 2.7.2.3). Catalysed by phosphoglycerate kinase: OU421_04595.
(3) 3-Phospho-D-glyceroyl phosphate <=> D-Glyceraldehyde 3-phosphate. D-Glyceraldehyde 3-phosphate + Orthophosphate + NAD+ <=> 3-Phospho-D-glyceroyl phosphate + NADH + H+ (R01061, EC 1.2.1.59). Catalysed by glyceraldehyde-3-phosphate dehydrogenase (NAD(P)+) (phosphorylating): OU421_06350. Alternatively: D-Glyceraldehyde 3-phosphate + Orthophosphate + NADP+ <=> 3-Phospho-D-glyceroyl phosphate + NADPH + H+ (R01063, EC 1.2.1.59). Catalysed by glyceraldehyde-3-phosphate dehydrogenase (NAD(P)+) (phosphorylating): OU421_06350.
(4) D-Glyceraldehyde 3-phosphate <=> Glycerone phosphate (R01015, EC 5.3.1.1). Catalysed by triosephosphate isomerase (TIM): tpiA (OU421_11440).
(5) D-Glyceraldehyde 3-phosphate + Glycerone phosphate <=> D-Fructose 1,6-bisphosphate. D-Fructose 1,6-bisphosphate <=> Glycerone phosphate + D-Glyceraldehyde 3-phosphate (R01068, EC 4.1.2.13). Catalysed by fructose-bisphosphate aldolase / 6-deoxy-5-ketofructose 1-phosphate synthase: OU421_10940; fructose-bisphosphate aldolase / 2-amino-3,7-dideoxy-D-threo-hept-6-ulosonate synthase: OU421_03445, OU421_03450.
(6) D-Fructose 1,6-bisphosphate <=> D-Fructose 6-phosphate. D-Fructose 1,6-bisphosphate + H2O <=> D-Fructose 6-phosphate + Orthophosphate (R00762, EC 3.1.3.11). Catalysed by fructose-1,6-bisphosphatase I: OU421_01230.
(7) D-Fructose 6-phosphate + D-Glyceraldehyde 3-phosphate <=> D-Erythrose 4-phosphate + D-Xylulose 5-phosphate (R01067, EC 2.2.1.1). Catalysed by transketolase: OU421_12445, OU421_12450.
(8) D-Erythrose 4-phosphate + Glycerone phosphate <=> Sedoheptulose 1,7-bisphosphate. Reaction R01829. No gene is listed for this step.
(9) From the product of step 7: D-Erythrose 4-phosphate + D-Fructose 6-phosphate <=> Sedoheptulose 7-phosphate + D-Glyceraldehyde 3-phosphate. Reaction R08575. No gene is listed for this step.
(10) From the product of step 8: Sedoheptulose 1,7-bisphosphate <=> Sedoheptulose 7-phosphate. Reaction R01845. No gene is listed for this step.
(11) Sedoheptulose 7-phosphate + D-Glyceraldehyde 3-phosphate <=> D-Ribose 5-phosphate + D-Xylulose 5-phosphate (R01641, EC 2.2.1.1). Catalysed by transketolase: OU421_12445, OU421_12450.
(12) D-Ribose 5-phosphate <=> D-Ribulose 5-phosphate. Reaction R01056 (rpiA), as in step 3 of module M00580.
(13) From the product of step 11: D-Xylulose 5-phosphate <=> D-Ribulose 5-phosphate. Reaction R01529. No gene is listed for this step.
(14) D-Ribulose 5-phosphate <=> D-Ribulose 1,5-bisphosphate. ATP + D-Ribulose 5-phosphate <=> ADP + D-Ribulose 1,5-bisphosphate (R01523, EC 2.7.1.19). Catalysed by phosphoribulokinase: OU421_07605.

## Cobalamin biosynthesis, anaerobic, uroporphyrinogen III => sirohydrochlorin => cobyrinate a,c-diamide (module M00924, partly present)
(1) Uroporphyrinogen III <=> Precorrin 2. 2 S-Adenosyl-L-methionine + Uroporphyrinogen III <=> 2 S-Adenosyl-L-homocysteine + Precorrin 2 (R03194, EC 2.1.1.107). Catalysed by uroporphyrin-III C-methyltransferase: cobA (OU421_00730).
(2) Precorrin 2 <=> Sirohydrochlorin. Precorrin 2 + NAD+ <=> Sirohydrochlorin + NADH + H+ (R03947, EC 1.3.1.76). Catalysed by precorrin-2 dehydrogenase: OU421_00755.
(3) Sirohydrochlorin <=> Cobalt-sirohydrochlorin. Sirohydrochlorin + Cobalt ion <=> Cobalt-sirohydrochlorin + 2 H+ (R05807, EC 4.99.1.3). Catalysed by sirohydrochlorin cobalto/nickelchelatase: cfbA (OU421_12225).
(4) Cobalt-sirohydrochlorin <=> Cobalt-factor III. Cobalt-sirohydrochlorin + S-Adenosyl-L-methionine <=> Cobalt-factor III + S-Adenosyl-L-homocysteine (R05808, EC 2.1.1.151). Catalysed by precorrin-2/cobalt-factor-2 C20-methyltransferase: OU421_02370.
(5) Cobalt-factor III <=> Cobalt-precorrin 4. S-Adenosyl-L-methionine + Cobalt-factor III + Reduced acceptor <=> S-Adenosyl-L-homocysteine + Cobalt-precorrin 4 + Acceptor (R11580, EC 2.1.1.272). Catalysed by precorrin-3B C17-methyltransferase / cobalt-factor III methyltransferase: cobJ (OU421_02355).
(6) Cobalt-precorrin 4 <=> Cobalt-precorrin 5A. Cobalt-precorrin 4 + S-Adenosyl-L-methionine <=> Cobalt-precorrin 5A + S-Adenosyl-L-homocysteine (R05810, EC 2.1.1.271). Catalysed by precorrin-4/cobalt-precorrin-4 C11-methyltransferase: OU421_02365.
(7) Cobalt-precorrin 5A <=> Cobalt-precorrin 5B. Reaction R07772. No gene is listed for this step.
(8) Cobalt-precorrin 5B <=> Cobalt-precorrin 6. Cobalt-precorrin 5B + S-Adenosyl-L-methionine <=> Cobalt-precorrin 6 + S-Adenosyl-L-homocysteine (R07773, EC 2.1.1.195). Catalysed by cobalt-precorrin-5B (C1)-methyltransferase: OU421_02345.
(9) Cobalt-precorrin 6 <=> Cobalt-dihydro-precorrin 6. Reaction R05812. No gene is listed for this step.
(10) Cobalt-dihydro-precorrin 6 <=> Cobalt-precorrin 7. Cobalt-dihydro-precorrin 6 + S-Adenosyl-L-methionine <=> Cobalt-precorrin 7 + S-Adenosyl-L-homocysteine + CO2 (R07774, EC 2.1.1.196). Catalysed by cobalt-precorrin-6B (C15)-methyltransferase: cbiT (OU421_02375).
(11) Cobalt-precorrin 7 <=> Cobalt-precorrin 8. Cobalt-precorrin 7 + S-Adenosyl-L-methionine <=> Cobalt-precorrin 8 + S-Adenosyl-L-homocysteine (R07775, EC 2.1.1.289). Catalysed by cobalt-precorrin-7 (C5)-methyltransferase: OU421_02340.
(12) Cobalt-precorrin 8 <=> Cobyrinate (R05814, EC 5.4.99.60). Catalysed by precorrin-8X/cobalt-precorrin-8 methylmutase: OU421_02350.
(13) Cobyrinate <=> Cob(II)yrinate a,c diamide. Cobyrinate + 2 L-Glutamine + 2 ATP + 2 H2O <=> Cob(II)yrinate a,c diamide + 2 L-Glutamate + 2 ADP + 2 Orthophosphate (R05815, EC 6.3.5.11). Catalysed by cobyrinic acid a,c-diamide synthase: OU421_02400.

## De novo purine biosynthesis, PRPP + glutamine => IMP (module M00048, partly present)
(1) 5-Phospho-alpha-D-ribose 1-diphosphate + L-Glutamine <=> 5-Phosphoribosylamine. 5-Phosphoribosylamine + Diphosphate + L-Glutamate <=> L-Glutamine + 5-Phospho-alpha-D-ribose 1-diphosphate + H2O (R01072, EC 2.4.2.14). Catalysed by amidophosphoribosyltransferase: purF (OU421_05720).
(2) 5-Phosphoribosylamine <=> 5'-Phosphoribosylglycinamide. ATP + 5-Phosphoribosylamine + Glycine <=> ADP + Orthophosphate + 5'-Phosphoribosylglycinamide (R04144, EC 6.3.4.13). Catalysed by phosphoribosylamine---glycine ligase: purD (OU421_10840).
(3) 5'-Phosphoribosylglycinamide <=> 5'-Phosphoribosyl-N-formylglycinamide. 10-Formyltetrahydrofolate + 5'-Phosphoribosylglycinamide <=> Tetrahydrofolate + 5'-Phosphoribosyl-N-formylglycinamide (R04325, EC 2.1.2.2). Catalysed by phosphoribosylglycinamide formyltransferase 1: purN (OU421_09850).
(4) 5'-Phosphoribosyl-N-formylglycinamide <=> 2-(Formamido)-N1-(5'-phosphoribosyl)acetamidine. ATP + 5'-Phosphoribosyl-N-formylglycinamide + L-Glutamine + H2O <=> ADP + Orthophosphate + 2-(Formamido)-N1-(5'-phosphoribosyl)acetamidine + L-Glutamate (R04463, EC 6.3.5.3). Catalysed by phosphoribosylformylglycinamidine synthase subunit PurS: purS (OU421_00065); phosphoribosylformylglycinamidine synthase subunit PurQ / glutaminase: purQ (OU421_00060); phosphoribosylformylglycinamidine synthase subunit PurL: purL (OU421_07300).
(5) 2-(Formamido)-N1-(5'-phosphoribosyl)acetamidine <=> Aminoimidazole ribotide. ATP + 2-(Formamido)-N1-(5'-phosphoribosyl)acetamidine <=> ADP + Orthophosphate + Aminoimidazole ribotide (R04208, EC 6.3.3.1). Catalysed by phosphoribosylformylglycinamidine cyclo-ligase: purM (OU421_05750).
(6) Aminoimidazole ribotide <=> 5-Carboxyamino-1-(5-phospho-D-ribosyl)imidazole. Reaction R07404. No gene is listed for this step.
(7) 5-Carboxyamino-1-(5-phospho-D-ribosyl)imidazole <=> 1-(5-Phospho-D-ribosyl)-5-amino-4-imidazolecarboxylate (R07405, EC 5.4.99.18). Catalysed by 5-(carboxyamino)imidazole ribonucleotide mutase: OU421_06690.
(8) 1-(5-Phospho-D-ribosyl)-5-amino-4-imidazolecarboxylate <=> 1-(5'-Phosphoribosyl)-5-amino-4-(N-succinocarboxamide)-imidazole. ATP + 1-(5-Phospho-D-ribosyl)-5-amino-4-imidazolecarboxylate + L-Aspartate <=> ADP + Orthophosphate + 1-(5'-Phosphoribosyl)-5-amino-4-(N-succinocarboxamide)-imidazole (R04591, EC 6.3.2.6). Catalysed by phosphoribosylaminoimidazole-succinocarboxamide synthase: OU421_00070.
(9) 1-(5'-Phosphoribosyl)-5-amino-4-(N-succinocarboxamide)-imidazole <=> 1-(5'-Phosphoribosyl)-5-amino-4-imidazolecarboxamide. 1-(5'-Phosphoribosyl)-5-amino-4-(N-succinocarboxamide)-imidazole <=> Fumarate + 1-(5'-Phosphoribosyl)-5-amino-4-imidazolecarboxamide (R04559, EC 4.3.2.2). Catalysed by adenylosuccinate lyase: purB.
(10) 1-(5'-Phosphoribosyl)-5-amino-4-imidazolecarboxamide <=> 1-(5'-Phosphoribosyl)-5-formamido-4-imidazolecarboxamide. 10-Formyltetrahydrofolate + 1-(5'-Phosphoribosyl)-5-amino-4-imidazolecarboxamide <=> Tetrahydrofolate + 1-(5'-Phosphoribosyl)-5-formamido-4-imidazolecarboxamide (R04560, EC 2.1.2.3). Catalysed by phosphoribosylaminoimidazolecarboxamide formyltransferase / IMP cyclohydrolase: purH (OU421_11210).
(11) 1-(5'-Phosphoribosyl)-5-formamido-4-imidazolecarboxamide <=> IMP. IMP + H2O <=> 1-(5'-Phosphoribosyl)-5-formamido-4-imidazolecarboxamide (R01127, EC 3.5.4.10). Catalysed by phosphoribosylaminoimidazolecarboxamide formyltransferase / IMP cyclohydrolase: purH.

## Histidine biosynthesis, PRPP => histidine (module M00026, partly present)
(1) 5-Phospho-alpha-D-ribose 1-diphosphate <=> 1-(5-Phospho-D-ribosyl)-ATP. 1-(5-Phospho-D-ribosyl)-ATP + Diphosphate <=> ATP + 5-Phospho-alpha-D-ribose 1-diphosphate (R01071, EC 2.4.2.17). Catalysed by ATP phosphoribosyltransferase: hisG (OU421_02980).
(2) 1-(5-Phospho-D-ribosyl)-ATP <=> Phosphoribosyl-AMP. 1-(5-Phospho-D-ribosyl)-ATP + H2O <=> Phosphoribosyl-AMP + Diphosphate (R04035, EC 3.6.1.31). Catalysed by phosphoribosyl-ATP pyrophosphohydrolase: hisE (OU421_01615).
(3) Phosphoribosyl-AMP <=> 5-(5-Phospho-D-ribosylaminoformimino)-1-(5-phosphoribosyl)-imidazole-4-carboxamide. Phosphoribosyl-AMP + H2O <=> 5-(5-Phospho-D-ribosylaminoformimino)-1-(5-phosphoribosyl)-imidazole-4-carboxamide (R04037, EC 3.5.4.19). Catalysed by phosphoribosyl-AMP cyclohydrolase: hisI (OU421_09985).
(4) 5-(5-Phospho-D-ribosylaminoformimino)-1-(5-phosphoribosyl)-imidazole-4-carboxamide <=> N-(5'-Phospho-D-1'-ribulosylformimino)-5-amino-1-(5''-phospho-D-ribosyl)-4-imidazolecarboxamide (R04640, EC 5.3.1.16). Catalysed by phosphoribosylformimino-5-aminoimidazole carboxamide ribotide isomerase: hisA (OU421_02985), OU421_06130.
(5) N-(5'-Phospho-D-1'-ribulosylformimino)-5-amino-1-(5''-phospho-D-ribosyl)-4-imidazolecarboxamide <=> D-erythro-1-(Imidazol-4-yl)glycerol 3-phosphate. N-(5'-Phospho-D-1'-ribulosylformimino)-5-amino-1-(5''-phospho-D-ribosyl)-4-imidazolecarboxamide + L-Glutamine <=> D-erythro-1-(Imidazol-4-yl)glycerol 3-phosphate + 1-(5'-Phosphoribosyl)-5-amino-4-imidazolecarboxamide + L-Glutamate (R04558, EC 4.3.2.10). Catalysed by imidazole glycerol-phosphate synthase subunit HisF: hisF (OU421_03700); imidazole glycerol-phosphate synthase subunit HisH: hisH (OU421_00995).
(6) D-erythro-1-(Imidazol-4-yl)glycerol 3-phosphate <=> 3-(Imidazol-4-yl)-2-oxopropyl phosphate. D-erythro-1-(Imidazol-4-yl)glycerol 3-phosphate <=> 3-(Imidazol-4-yl)-2-oxopropyl phosphate + H2O (R03457, EC 4.2.1.19). Catalysed by imidazoleglycerol-phosphate dehydratase: hisB (OU421_02990).
(7) 3-(Imidazol-4-yl)-2-oxopropyl phosphate <=> L-Histidinol phosphate. L-Histidinol phosphate + 2-Oxoglutarate <=> 3-(Imidazol-4-yl)-2-oxopropyl phosphate + L-Glutamate (R03243, EC 2.6.1.9). Catalysed by histidinol-phosphate aminotransferase: OU421_04125.
(8) L-Histidinol phosphate <=> L-Histidinol. Reaction R03013. No gene is listed for this step.
(9) L-Histidinol <=> L-Histidinal. L-Histidinol + NAD+ <=> L-Histidinal + NADH + H+ (R03012, EC 1.1.1.23). Catalysed by histidinol dehydrogenase: hisD (OU421_03935).
(10) L-Histidinal <=> L-Histidine. L-Histidinal + H2O + NAD+ <=> L-Histidine + NADH + H+ (R01163, EC 1.1.1.23). Catalysed by histidinol dehydrogenase: hisD.

## Deoxyribonucleotide biosynthesis, ADP/GDP/CDP/UDP => dATP/dGTP/dCTP/dUTP (module M00053, partly present)
(1) ADP <=> dADP. dADP + Thioredoxin disulfide + H2O <=> Thioredoxin + ADP (R02017, EC 1.17.4.1). Catalysed by ribonucleoside-diphosphate reductase alpha chain: OU421_05460, OU421_05500.
(2) dADP <=> dATP. ATP + dADP <=> ADP + dATP (R01137, EC 2.7.4.6). Catalysed by nucleoside-diphosphate kinase: ndk.
(3) New starting compound: GDP <=> dGDP. dGDP + Thioredoxin disulfide + H2O <=> GDP + Thioredoxin (R02019, EC 1.17.4.1). Catalysed by ribonucleoside-diphosphate reductase alpha chain: OU421_05460, OU421_05500.
(4) dGDP <=> dGTP. ATP + dGDP <=> ADP + dGTP (R01857, EC 2.7.4.6). Catalysed by nucleoside-diphosphate kinase: ndk.
(5) New starting compound: CDP <=> dCDP. dCDP + Thioredoxin disulfide + H2O <=> Thioredoxin + CDP (R02024, EC 1.17.4.1). Catalysed by ribonucleoside-diphosphate reductase alpha chain: OU421_05460, OU421_05500.
(6) dCDP <=> dCTP. ATP + dCDP <=> ADP + dCTP (R02326, EC 2.7.4.6). Catalysed by nucleoside-diphosphate kinase: ndk.
(7) New starting compound: UDP <=> dUDP. dUDP + Thioredoxin disulfide + H2O <=> Thioredoxin + UDP (R02018, EC 1.17.4.1). Catalysed by ribonucleoside-diphosphate reductase alpha chain: OU421_05460, OU421_05500.
(8) dUDP <=> dUTP. ATP + dUDP <=> ADP + dUTP (R02331, EC 2.7.4.6). Catalysed by nucleoside-diphosphate kinase: ndk.

## Gluconeogenesis, oxaloacetate => fructose-6P (module M00003, partly present)
(1) Oxaloacetate <=> Phosphoenolpyruvate. Reaction R00431 or R00726 or R00341. No gene is listed for this step.
(2) Phosphoenolpyruvate <=> 2-Phospho-D-glycerate. 2-Phospho-D-glycerate <=> Phosphoenolpyruvate + H2O (R00658, EC 4.2.1.11). Catalysed by enolase 1/2/3: eno (OU421_04655), eno (OU421_12800).
(3) 2-Phospho-D-glycerate <=> 3-Phospho-D-glycerate (R01518, EC 5.4.2.11, 5.4.2.12). Catalysed by 2,3-bisphosphoglycerate-dependent phosphoglycerate mutase: gpmA (OU421_06205); 2,3-bisphosphoglycerate-independent phosphoglycerate mutase: OU421_09250.
(4) 3-Phospho-D-glycerate <=> 3-Phospho-D-glyceroyl phosphate. Reaction R01512 (OU421_04595), as in step 2 of module M00165.
(5) 3-Phospho-D-glyceroyl phosphate <=> D-Glyceraldehyde 3-phosphate. Reaction R01061 (OU421_06350), as in step 3 of module M00165. Alternatively: Reaction R01063 (OU421_06350), as in step 3 of module M00165.
(6) D-Glyceraldehyde 3-phosphate <=> Glycerone phosphate. Reaction R01015 (tpiA), as in step 4 of module M00165.
(7) Glycerone phosphate + D-Glyceraldehyde 3-phosphate <=> D-Fructose 1,6-bisphosphate. Reaction R01068 (OU421_10940, OU421_03445, OU421_03450), as in step 5 of module M00165.
(8) D-Fructose 1,6-bisphosphate <=> D-Fructose 6-phosphate. Reaction R00762 (OU421_01230), as in step 6 of module M00165.

## Coenzyme A biosynthesis, archaea, 2-oxoisovalerate => 4-phosphopantoate => CoA (module M00914, partly present)
(1) 3-Methyl-2-oxobutanoic acid <=> 2-Dehydropantoate. Reaction R01226. No gene is listed for this step.
(2) 2-Dehydropantoate <=> (R)-Pantoate. (R)-Pantoate + NADP+ <=> 2-Dehydropantoate + NADPH + H+ (R02472, EC 1.1.1.169). Catalysed by 2-dehydropantoate 2-reductase: OU421_09425.
(3) (R)-Pantoate <=> (R)-4-Phosphopantoate. ATP + (R)-Pantoate <=> ADP + (R)-4-Phosphopantoate (R09378, EC 2.7.1.169). Catalysed by pantoate kinase: OU421_12160.
(4) (R)-4-Phosphopantoate <=> D-4'-Phosphopantothenate. ATP + (R)-4-Phosphopantoate + beta-Alanine <=> AMP + Diphosphate + D-4'-Phosphopantothenate (R09379, EC 6.3.2.36). Catalysed by 4-phosphopantoate---beta-alanine ligase: OU421_12165.
(5) D-4'-Phosphopantothenate <=> (R)-4'-Phosphopantothenoyl-L-cysteine. CTP + D-4'-Phosphopantothenate + L-Cysteine <=> CMP + Diphosphate + (R)-4'-Phosphopantothenoyl-L-cysteine (R04231, EC 6.3.2.5). Catalysed by phosphopantothenoylcysteine decarboxylase / phosphopantothenate---cysteine ligase: coaBC (OU421_12155).
(6) (R)-4'-Phosphopantothenoyl-L-cysteine <=> Pantetheine 4'-phosphate. (R)-4'-Phosphopantothenoyl-L-cysteine <=> Pantetheine 4'-phosphate + CO2 (R03269, EC 4.1.1.36). Catalysed by phosphopantothenoylcysteine decarboxylase / phosphopantothenate---cysteine ligase: coaBC.
(7) Pantetheine 4'-phosphate <=> Dephospho-CoA. ATP + Pantetheine 4'-phosphate <=> Diphosphate + Dephospho-CoA (R03035, EC 2.7.7.3). Catalysed by pantetheine-phosphate adenylyltransferase: OU421_01895.
(8) Dephospho-CoA <=> CoA. GTP + Dephospho-CoA <=> GDP + CoA (R12608, EC 2.7.1.237). Catalysed by GTP-dependent dephospho-CoA kinase: OU421_07715.

## NAD biosynthesis, aspartate => quinolinate => NAD (module M00115, partly present)
(1) L-Aspartate <=> Iminoaspartate. L-Aspartate + NAD+ <=> Iminoaspartate + NADH + H+ (R07410, EC 1.4.1.21). Catalysed by aspartate dehydrogenase: nadX (OU421_03455). Alternatively: L-Aspartate + NADP+ <=> Iminoaspartate + NADPH + H+ (R07407, EC 1.4.1.21). Catalysed by aspartate dehydrogenase: nadX.
(2) Iminoaspartate <=> Quinolinate. Quinolinate + 2 H2O + Orthophosphate <=> Iminoaspartate + Glycerone phosphate (R04292, EC 2.5.1.72). Catalysed by quinolinate synthase: nadA (OU421_03460).
(3) Quinolinate <=> Nicotinate D-ribonucleotide. Nicotinate D-ribonucleotide + Diphosphate + CO2 <=> Quinolinate + 5-Phospho-alpha-D-ribose 1-diphosphate (R03348, EC 2.4.2.19). Catalysed by nicotinate-nucleotide pyrophosphorylase (carboxylating): nadC (OU421_03465).
(4) Nicotinate D-ribonucleotide <=> Deamino-NAD+. ATP + Nicotinate D-ribonucleotide <=> Diphosphate + Deamino-NAD+ (R03005, EC 2.7.7.1). Catalysed by nicotinamide-nucleotide adenylyltransferase: OU421_00710, OU421_01700.
(5) Deamino-NAD+ <=> NAD+. ATP + Deamino-NAD+ + Ammonia <=> AMP + Diphosphate + NAD+ (R00189, EC 6.3.1.5). Catalysed by NAD+ synthase: OU421_04515.

## Heme biosynthesis, plants and bacteria, glutamate => heme (module M00121, partly present)
(1) L-Glutamate <=> L-Glutamyl-tRNA(Glu). tRNA(Glu) + L-Glutamate + ATP <=> L-Glutamyl-tRNA(Glu) + Diphosphate + AMP (R05578, EC 6.1.1.17). Catalysed by glutamyl-tRNA synthetase: OU421_12760.
(2) L-Glutamyl-tRNA(Glu) <=> (S)-4-Amino-5-oxopentanoate. L-Glutamyl-tRNA(Glu) + NADPH + H+ <=> (S)-4-Amino-5-oxopentanoate + tRNA(Glu) + NADP+ (R04109, EC 1.2.1.70). Catalysed by glutamyl-tRNA reductase: hemA (OU421_00750).
(3) (S)-4-Amino-5-oxopentanoate <=> 5-Aminolevulinate. 5-Aminolevulinate <=> (S)-4-Amino-5-oxopentanoate (R02272, EC 5.4.3.8). Catalysed by glutamate-1-semialdehyde 2,1-aminomutase: hemL (OU421_00740).
(4) 5-Aminolevulinate <=> Porphobilinogen. 2 5-Aminolevulinate <=> Porphobilinogen + 2 H2O (R00036, EC 4.2.1.24). Catalysed by porphobilinogen synthase: hemB (OU421_00745).
(5) Porphobilinogen <=> Hydroxymethylbilane. 4 Porphobilinogen + H2O <=> Hydroxymethylbilane + 4 Ammonia (R00084, EC 2.5.1.61). Catalysed by hydroxymethylbilane synthase: hemC (OU421_00735).
(6) Hydroxymethylbilane <=> Uroporphyrinogen III. Reaction R03165. No gene is listed for this step.
(7) Uroporphyrinogen III <=> Coproporphyrinogen III. Reaction R03197. No gene is listed for this step.
(8) Coproporphyrinogen III <=> Protoporphyrinogen IX. Reaction R03220 or R06895. No gene is listed for this step.
(9) Protoporphyrinogen IX <=> Protoporphyrin. Protoporphyrinogen IX + 3 Quinone <=> Protoporphyrin + 3 Hydroquinone (R09489, EC 1.3.5.3). Catalysed by menaquinone-dependent protoporphyrinogen oxidase: OU421_09465.
(10) Protoporphyrin <=> Heme. Reaction R00310. No gene is listed for this step.

## Cobalamin biosynthesis, aerobic, uroporphyrinogen III => precorrin 2 => cobyrinate a,c-diamide (module M00925, partly present)
(1) Uroporphyrinogen III <=> Precorrin 2. Reaction R03194 (cobA), as in step 1 of module M00924.
(2) Precorrin 2 <=> Precorrin 3A. S-Adenosyl-L-methionine + Precorrin 2 <=> S-Adenosyl-L-homocysteine + Precorrin 3A + H+ (R03948, EC 2.1.1.130). Catalysed by precorrin-2/cobalt-factor-2 C20-methyltransferase: OU421_02370.
(3) Precorrin 3A <=> Precorrin 3B. Reaction R05217. No gene is listed for this step.
(4) Precorrin 3B <=> Precorrin 4. S-Adenosyl-L-methionine + Precorrin 3B <=> S-Adenosyl-L-homocysteine + Precorrin 4 (R05180, EC 2.1.1.131). Catalysed by precorrin-3B C17-methyltransferase / cobalt-factor III methyltransferase: cobJ.
(5) Precorrin 4 <=> Precorrin 5. S-Adenosyl-L-methionine + Precorrin 4 <=> S-Adenosyl-L-homocysteine + Precorrin 5 (R05181, EC 2.1.1.133). Catalysed by precorrin-4/cobalt-precorrin-4 C11-methyltransferase: OU421_02365.
(6) Precorrin 5 <=> Precorrin 6X. Reaction R05219. No gene is listed for this step.
(7) Precorrin 6X <=> Precorrin 6Y. Reaction R05150. No gene is listed for this step.
(8) Precorrin 6Y <=> Precorrin 8X. Reaction R05149. No gene is listed for this step.
(9) Precorrin 8X <=> Hydrogenobyrinate (R05177, EC 5.4.99.61). Catalysed by precorrin-8X/cobalt-precorrin-8 methylmutase: OU421_02350.
